Cardiolipin Biosynthesis CL(i-12:0/18:0/24:0/a-25:0) (SMP0697604)

Organism: Rattus norvegicus
Category: Metabolite Pathway / Metabolic
Propagated by homology from SMP0239960

Summary
Cardiolipin (CL) is an important component of the inner mitochondrial membrane where it constitutes about 20% of the total lipid composition. It is essential for the optimal function of numerous enzymes that are involved in mitochondrial energy metabolism (Wikipedia). Cardiolipin biosynthesis occurs mainly in the mitochondria, but there also exists an alternative synthesis route for CDP-diacylglycerol that takes place in the endoplasmic reticulum. This second route may supplement this pathway. All membrane-localized enzymes are coloured dark green in the image. First, dihydroxyacetone phosphate (or glycerone phosphate) from glycolysis is used by the cytosolic enzyme glycerol-3-phosphate dehydrogenase [NAD(+)] to synthesize sn-glycerol 3-phosphate. Second, the mitochondrial outer membrane enzyme glycerol-3-phosphate acyltransferase esterifies an acyl-group to the sn-1 position of sn-glycerol 3-phosphate to form 1-acyl-sn-glycerol 3-phosphate (lysophosphatidic acid or LPA). Third, the enzyme 1-acyl-sn-glycerol-3-phosphate acyltransferase converts LPA into phosphatidic acid (PA or 1,2-diacyl-sn-glycerol 3-phosphate) by esterifying an acyl-group to the sn-2 position of the glycerol backbone. PA is then transferred to the inner mitochondrial membrane to continue cardiolipin synthesis. Fourth, magnesium-dependent phosphatidate cytidylyltransferase catalyzes the conversion of PA into CDP-diacylglycerol. Fifth, CDP-diacylglycerol--glycerol-3-phosphate 3-phosphatidyltransferase synthesizes phosphatidylglycerophosphate (PGP). Sixth, phosphatidylglycerophosphatase and protein-tyrosine phosphatase dephosphorylates PGP to form phosphatidylglycerol (PG). Last, cardiolipin synthase catalyzes the synthesis of cardiolipin by transferring a phosphatidyl group from a second CDP-diacylglycerol to PG. It requires a divalent metal cation cofactor.

References
PMID 15057822, PMID 22673903, PMID 15489334, PMID 15632090